Beta-alanine metabolism in Bacillus cereus AH820
Subsystem of AGORA2 Bacillus cereus AH820, a genome-scale metabolic model of Bacillus cereus AH820, version 2.01. It holds 10 reactions and 24 genes.

1. 3-Hydroxyisobutyryl-Coenzyme A Hydrolase (3HPCOAHYD), EC 3.1.2.4
   3-hydroxypropanoyl-CoA(4-) + H2O => 3-hydroxypropionate + CoA + H+  (cytosol)
   Genes: WP_000134909.1 or BCAH820_RS11935
   MetaNetX MNXR160

2. Aminobutyraldehyde Dehydrogenase (ABUTD), EC 1.2.1.-, 1.2.1.19, 1.2.1.3
   4-Aminobutanal + H2O + NAD+ => 4-Aminobutanoate + 2 H+ + NADH  (cytosol)
   Genes: (BCAH820_RS17775 or WP_000080288.1 or WP_000116799.1 or BCAH820_RS06915 or WP_000716441.1) or (WP_000414849.1 or WP_001290620.1 or BCAH820_RS18985 or BCAH820_RS12325)
   Rhea 19108; KEGG R02549; MetaNetX MNXR95191

3. 4-Aminobutyraldehyde:nad[c]+ oxidoreductase (ABUTR), EC 1.2.1.3
   4-Aminobutanal + H2O + NADP+ <=> 4-Aminobutanoate + 2 H+ + NADPH  (cytosol)
   Genes: WP_000716441.1 or BCAH820_RS06915 or WP_000116799.1 or WP_000080288.1 or BCAH820_RS17775
   MetaNetX MNXR14923

4. Aspartate 1-Decarboxylase (ASP1DC), EC 4.1.1.11, 4.1.1.15
   L-aspartate + H+ => beta-alanine + CO2  (cytosol)
   Genes: 405535.8.1575.peg
   Rhea 19500; KEGG R00489; MetaNetX MNXR96077

5. B-alanine-pyruvate aminotransferase (APATr), EC 2.6.1.18
   beta-alanine + Pyruvate <=> L-alanine + 3-oxopropanoate  (cytosol)
   Genes: WP_000312968.1 or WP_000648358.1
   MetaNetX MNXR738

6. beta-Alanyl-N(pai)-methyl-L-histidine hydrolase (BAMHH)
   Anserine + H2O <=> 3-Methylhistidine + beta-alanine  (cytosol)
   Genes: WP_000411046.1

7. N-(D-1-carboxyethyl)-beta-alanine:NAD+ oxidoreductase(beta-alanine-forming) (CEBALAOR)
   beta-Alanopine + H2O + NAD+ <=> beta-alanine + H+ + NADH + Pyruvate  (cytosol)
   Genes: BCAH820_RS11365 or BCAH820_RS03570 or WP_000637197.1

8. N-Acetyl-beta-alanine amidohydrolase (NABALAAH)
   H2O + N-Acetyl-beta-alanine <=> Acetate + beta-alanine  (cytosol)
   Genes: BCAH820_RS20290 or WP_001983978.1

9. beta-Alanyl-CoA cmmonia-lyase (BACOAAL)
   beta-Alanyl-CoA <=> H+ + Ammonium + acryloyl-CoA(4-)  (cytosol)
   Genes: WP_000041267.1 or BCAH820_RS23620 or WP_000814007.1 or BCAH820_RS17750

10. Beta-Aminopropion Aldehyde:NAD+ Oxidoreductase (BAMPPALDOX)
   beta-Aminopropion aldehyde + H2O + NAD+ => beta-alanine + 2 H+ + NADH  (cytosol)
   Genes: WP_000080288.1 or BCAH820_RS17775 or WP_000716441.1 or BCAH820_RS06915 or WP_000116799.1
   MetaNetX MNXR95891

Genes: WP_000134909.1, BCAH820_RS11935, BCAH820_RS17775, WP_000080288.1, WP_000116799.1, BCAH820_RS06915, WP_000716441.1, WP_000414849.1, WP_001290620.1, BCAH820_RS18985, BCAH820_RS12325, WP_000312968.1, WP_000648358.1, 405535.8.1575.peg, WP_000041267.1, BCAH820_RS23620, WP_000814007.1, BCAH820_RS17750, WP_000411046.1, BCAH820_RS11365, BCAH820_RS03570, WP_000637197.1, BCAH820_RS20290, WP_001983978.1